AGORA2 Escherichia coli KTE140: Tetrahydrobiopterin metabolism
Organism: Escherichia coli KTE140
3 reactions and 2 genes.

- 6,7-dihydrobiopterin + H+ + NADH → NAD+ + 5,6,7,8-tetrahydrobiopterin in the cytosol. 6, 7-Dihydropteridine Reductase (EC 1.5.1.34), encoded by A1YQ_RS18115.
- GTP + H2O → 7,8-dihydroneopterin 3-triphosphate(4-) + Formate + H+ in the cytosol. GTP Cyclohydrolase I (EC 3.5.4.16), encoded by 1182720.3.2897_1.peg.
- 6,7-dihydrobiopterin + H+ + NADPH → NADP+ + 5,6,7,8-tetrahydrobiopterin in the cytosol. NADPH:6, 7-Dihydropteridine Oxidoreductase Ec:1.5.1.34, encoded by A1YQ_RS18115.

Genes: A1YQ_RS18115, 1182720.3.2897_1.peg